AGORA2 Streptococcus agalactiae MRI Z1 201: Glycolysis/gluconeogenesis
Organism: Streptococcus agalactiae MRI Z1 201
34 reactions and 46 genes.

reaction | equation | compartment | EC | gene rule | PMID
6-phospho-beta-glucosidase | H2O + Salicin 6-phosphate => 2-(Hydroxymethyl)phenol + D-Glucose 6-phosphate | cytosol | 3.2.1.86 | SAG0114_RS0102810 or WP_000215677.1 or WP_000989488.1 or SAG0114_RS0101315 | -
alpha-D-Glucose 6-phosphate ketol-isomerase | D-Glucose 6-phosphate <=> beta-D-glucose 6-phosphate | cytosol | 5.3.1.9 | QOR44_RS02235 [WP_000148892.1] or SAG0114_RS0103250 | -
beta-D-Glucose 6-phosphate ketol-isomerase | beta-D-glucose 6-phosphate <=> D-Fructose 6-phosphate | cytosol | 5.3.1.9 | SAG0114_RS0103250 or QOR44_RS02235 [WP_000148892.1] | -
Phosphofructokinase | ATP + D-Fructose 6-phosphate => ADP + D-Fructose 1,6-bisphosphate + H+ | cytosol | 2.7.1.11 | 1154838.3.377_22.peg | -
Fructose-Bisphosphate Aldolase | D-Fructose 1,6-bisphosphate <=> Dihydroxyacetone phosphate + Glyceraldehyde 3-phosphate | cytosol | 4.1.2.13 | 1154838.3.688_5.peg | -
Triose-Phosphate Isomerase | Dihydroxyacetone phosphate <=> Glyceraldehyde 3-phosphate | cytosol | 5.3.1.1 | 1154838.3.227_45.peg | -
glyceraldehyde-3-phosphate dehydrogenase (NADP+) irreversible | Glyceraldehyde 3-phosphate + H2O + NADP+ => 3-Phospho-D-glycerate + 2 H+ + NADPH | cytosol | - | SAG0114_RS0101475 | -
Phosphoglycerate Kinase | 3-Phospho-D-glycerate + ATP <=> 3-Phospho-D-glyceroyl phosphate + ADP | cytosol | 2.7.2.3 | 1154838.3.1219_30.peg | -
Glyceraldehyde-3-Phosphate Dehydrogenase | Glyceraldehyde 3-phosphate + NAD+ + phosphate <=> 3-Phospho-D-glyceroyl phosphate + H+ + NADH | cytosol | 1.2.1.12, 1.2.1.59 | - | -
D-Glyceraldehyde-3-phosphate:NADP+ oxidoreductase(phosphorylating) | Glyceraldehyde 3-phosphate + NADP+ + phosphate <=> 3-Phospho-D-glyceroyl phosphate + H+ + NADPH | cytosol | 1.2.1.13, 1.2.1.59 | 1154838.3.287_12.peg | -
Phosphoglycerate Mutase | D-Glycerate 2-phosphate <=> 3-Phospho-D-glycerate | cytosol | 5.4.2.1, 5.4.2.11, 5.4.2.12 | 1154838.3.228_33.peg | -
Fructose-Bisphosphatase | D-Fructose 1,6-bisphosphate + H2O => D-Fructose 6-phosphate + phosphate | cytosol | 3.1.3.11 | 1154838.3.822_9.peg | -
Glucose-6-Phosphate Isomerase | D-Glucose 6-phosphate <=> D-Fructose 6-phosphate | cytosol | 5.3.1.9 | 1154838.3.640_27.peg | -
Phosphoglucomutase | D-Glucose 1-phosphate <=> D-Glucose 6-phosphate | cytosol | 5.4.2.2, 5.4.2.5, 5.4.2.8 | WP_001106854.1 or SAG0114_RS0102640 or WP_000222544.1 | -
Salicin 6 phosphate glucohydrolase | H2O + Salicin 6-phosphate => 2-(Hydroxymethyl)phenol + beta-D-glucose 6-phosphate | cytosol | 3.2.1.86 | (SAG0114_RS0101315 or WP_000989488.1 or WP_000215677.1 or SAG0114_RS0102810) or (SAG0114_RS0102810 or SAG0114_RS0101315 or WP_000989488.1 or WP_000215677.1) | -
Arbutin 6-phosphate glucohydrolase | Arbutin 6-phosphate + H2O => D-Glucose 6-phosphate + Hydroquinone | cytosol | 3.2.1.86 | SAG0114_RS0101315 or WP_000215677.1 or WP_000989488.1 or SAG0114_RS0102810 | -
Arbutin 6-phosphate glucohydrolase | Arbutin 6-phosphate + H2O => beta-D-glucose 6-phosphate + Hydroquinone | cytosol | 3.2.1.86 | (SAG0114_RS0102810 or WP_000215677.1 or WP_000989488.1 or SAG0114_RS0101315) or (SAG0114_RS0101315 or WP_000215677.1 or WP_000989488.1 or SAG0114_RS0102810) | -
alcohol dehydrogenase (ethanol) | Ethanol + NAD+ <=> Acetaldehyde + H+ + NADH | cytosol | 1.1.1.1, 1.1.1.71 | (SAG0114_RS0103880 or SAG0114_RS0103875 or QOR44_RS07990 [WP_001200719.1]) or (SAG0114_RS0103880 or QOR44_RS07990 [WP_001200719.1] or SAG0114_RS0103875) | -
Aldehyde Dehydrogenase (Acetaldehyde, NAD) | Acetaldehyde + H2O + NAD+ => Acetate + 2 H+ + NADH | cytosol | 1.2.1.3, 1.2.1.5 | WP_000323650.1 | -
Acetyl Coenzyme A Synthetase | Acetate + ATP + CoA => Acetyl-CoA + AMP + Diphosphate | cytosol | 6.2.1.1 | - | -
pyruvate dehydrogenase (dihydrolipoamide) reversible | S-Acetyldihydrolipoamide + CoA <=> Acetyl-CoA + dihydrolipoamide | cytosol | 2.3.1.12 | SAG0114_RS0101755 | -
pyruvate dehydrogenase (dihydrolipoamide dehydrogenase) | dihydrolipoamide + NAD+ => H+ + lipoamide + NADH | cytosol | 1.8.1.4 | SAG0114_RS0101760 or SAG0114_RS0103430 | -
aldehyde dehydrogenase D glyceraldehyde NAD | D-Glyceraldehyde + H2O + NAD+ => D-glycerate + 2 H+ + NADH | cytosol | - | WP_000323650.1 | -
6-phospho-beta-glucosidase | 6-Phospho-beta-D-glucosyl-(1,4)-D-glucose + H2O => D-Glucose 6-phosphate + D-glucose | cytosol | 3.2.1.86 | (SAG0114_RS0102810 or WP_000215677.1 or WP_000989488.1 or SAG0114_RS0101315) or (SAG0114_RS0102810 or SAG0114_RS0101315 or WP_000215677.1 or WP_000989488.1) | -
aldose 1-epimerase (glucose), reversible | beta D-glucose <=> D-glucose | cytosol | 5.1.3.3 | QOR44_RS02455 [WP_000119699.1] or SAG0114_RS0104605 | -
Hexokinase (D-Glucose:ATP) | ATP + D-glucose => ADP + D-Glucose 6-phosphate + H+ | cytosol | 2.7.1.1, 2.7.1.2 | QOR44_RS02610 [WP_000038547.1] or SAG0114_RS0104445 | -
Enolase | D-Glycerate 2-phosphate <=> H2O + Phosphoenolpyruvate | cytosol | 4.2.1.11 | 1154838.3.1935_3.peg | -
Pyruvate Kinase | ADP + H+ + Phosphoenolpyruvate => ATP + Pyruvate | cytosol | 2.7.1.40 | 1154838.3.378_36.peg | -
L-Lactate Dehydrogenase | L-lactate + NAD+ <=> H+ + NADH + Pyruvate | cytosol | 1.1.1.27 | (SAG0114_RS0103505 or QOR44_RS04470 [WP_000127487.1] or WP_000197052.1 or SAG0114_RS0102005) or (SAG0114_RS0103505 or SAG0114_RS0102005 or WP_000197052.1 or QOR44_RS04470 [WP_000127487.1]) | -
Pyruvate,phosphate dikinase. | ATP + phosphate + Pyruvate => AMP + H+ + Phosphoenolpyruvate + Diphosphate | cytosol | 2.7.9.1 | SAG0114_RS0105720 or WP_000448257.1 | -
fructose-1-phosphate kinase | ATP + D-Fructose 1-phosphate => ADP + D-Fructose 1,6-bisphosphate + H+ | cytosol | 2.7.1.56 | (WP_000640758.1 or SAG0114_RS0108080) and (SAG0114_RS0108995 or WP_000604238.1) | -
glucose-1-phosphate adenylyltransferase | ATP + D-Glucose 1-phosphate + H+ => ADP alpha-D-glucoside(2-) + Diphosphate | cytosol | 2.7.7.27 | SAG0114_RS0101630 and (WP_000787295.1 or SAG0114_RS0101625) | -
ATPD-glucose 6-phosphotransferase | ATP + beta D-glucose => ADP + beta-D-glucose 6-phosphate + H+ | cytosol | 2.7.1.1 | QOR44_RS02610 [WP_000038547.1] or SAG0114_RS0104445 | -
Phosphofructokinase | ATP + D-Tagatose 6-phosphate => ADP + H+ + D-Tagatose 1,6-biphosphate | cytosol | 2.7.1.11 | ((SAG0114_RS0108080 or WP_000640758.1) and (SAG0114_RS0108995 or WP_000604238.1)) or SAG0114_RS0101920 or SAG0114_RS0108745 | -

Genes: SAG0114_RS0102810, WP_000215677.1, WP_000989488.1, SAG0114_RS0101315, SAG0114_RS0103880, SAG0114_RS0103875, QOR44_RS07990, WP_000323650.1, SAG0114_RS0101475, 1154838.3.1935_3.peg, 1154838.3.688_5.peg, 1154838.3.822_9.peg, WP_000640758.1, SAG0114_RS0108080, SAG0114_RS0108995, WP_000604238.1, QOR44_RS02235, SAG0114_RS0103250, QOR44_RS02455, SAG0114_RS0104605, 1154838.3.287_12.peg, SAG0114_RS0101630, WP_000787295.1, SAG0114_RS0101625, QOR44_RS02610, SAG0114_RS0104445, SAG0114_RS0103505, QOR44_RS04470, WP_000197052.1, SAG0114_RS0102005, SAG0114_RS0101755, SAG0114_RS0101760, SAG0114_RS0103430, 1154838.3.377_22.peg, SAG0114_RS0101920, SAG0114_RS0108745, 1154838.3.640_27.peg, 1154838.3.1219_30.peg, 1154838.3.228_33.peg, WP_001106854.1, SAG0114_RS0102640, WP_000222544.1, SAG0114_RS0105720, WP_000448257.1, 1154838.3.378_36.peg, 1154838.3.227_45.peg